AGORA2 Staphylococcus aureus M0102: Beta-alanine metabolism
Organism: Staphylococcus aureus M0102
4 reactions and 3 genes.

reaction | equation | compartment | EC | gene rule | PMID
ABUTD: Aminobutyraldehyde Dehydrogenase | 4-Aminobutanal + H2O + NAD+ → 4-Aminobutanoate + 2 H+ + NADH | cytosol | 1.2.1.-, 1.2.1.19, 1.2.1.3 | SWO_RS13815 or SWO_RS12925 | -
ABUTR: 4-Aminobutyraldehyde:nad[c]+ oxidoreductase | 4-Aminobutanal + H2O + NADP+ ⇌ 4-Aminobutanoate + 2 H+ + NADPH | cytosol | 1.2.1.3 | SWO_RS12925 or SWO_RS13815 | -
ASP1DC: Aspartate 1-Decarboxylase | L-aspartate + H+ → beta-alanine + CO2 | cytosol | 4.1.1.11, 4.1.1.15 | 1157010.3.2407.peg | -
BAMPPALDOX: Beta-Aminopropion Aldehyde:NAD+ Oxidoreductase | beta-Aminopropion aldehyde + H2O + NAD+ → beta-alanine + 2 H+ + NADH | cytosol | - | SWO_RS12925 or SWO_RS13815 | -

Genes: SWO_RS13815, SWO_RS12925, 1157010.3.2407.peg